One subsystem of SRR9222392.asm1 (Gibbons-Lab/2021_microbiome_course_data), a genome-scale metabolic model of an organism or community that the file does not name: 4 reactions and 3 genes.
The model file names no subsystems; reactions are grouped by the subsystem or pathway that their identifiers have in BiGG, VMH, KEGG or MetaCyc, so a group may be only a fragment of its pathway.

reaction | equation | compartment | EC | gene rule | PMID
4 acetamidobutyrate deacetylase | 4 Acetamidobutanoate + H2O => 4-Aminobutanoate + Acetate | cytosol | 3.5.1.63 | - | -
Choline dehydrogenase | Choline + Nicotinamide adenine dinucleotide => Betaine aldehyde + H+ + Nicotinamide adenine dinucleotide - reduced | cytosol | 1.1.1.1 | k79_518_32 or k79_868_54 | -
D amino acid oxidase | D-Alanine + H2O + O2 => Hydrogen peroxide + Ammonium + Pyruvate | cytosol | 1.4.3.19, 1.4.3.3 | k79_403_15 | -
NH4OH dissociation | H+ + Ammonium hydroxide <=> H2O + Ammonium | cytosol | - | - | -

Genes: k79_518_32, k79_868_54, k79_403_15

Subsystem: Other Amino Acid Metabolism